One subsystem of RA10 (SystemsBioinformatics/pub-data), a genome-scale metabolic model of Pseudomonas putida KT2440: 5 reactions and 6 genes.

- Charged-GLT-tRNAs + NADPH + H+ -> GLT-tRNAs + (S)-4-amino-5-oxopentanoate + NADP+ in the system. glutamyl-tRNA reductase (EC 1.2.1.70), encoded by PP_0732.
- ATP + L-glutamate + GLT-tRNAs -> AMP + Charged-GLT-tRNAs + diphosphate in the system. glutamyl-tRNAGlu synthetase;glutamatemdashtRNA ligase (EC 6.1.1.17), encoded by PP_1977.
- (S)-4-amino-5-oxopentanoate -> 5-aminolevulinate in the system. glutamate-1-semialdehyde aminotransferase;glutamate-1-semialdehyde 2,1-aminomutase (EC 5.4.3.8), encoded by PP_4784.
- 2 5-aminolevulinate -> porphobilinogen + H+ + 2 H2O in the system. porphobilinogen synthase (EC 4.2.1.24), encoded by PP_2913 or PP_3322.
- 4 porphobilinogen + H2O -> 4 ammonium + preuroporphyrinogen in the system. porphobilinogen deaminase;hydroxymethylbilane synthase (EC 2.5.1.61), encoded by PP_0186.

Genes: PP_0732, PP_1977, PP_0186, PP_4784, PP_2913, PP_3322

Subsystem: tetrapyrrole biosynthesis I (from glutamate)